Reactions with no subsystem in Shigella flexneri 2747 71
Subsystem of AGORA2 Shigella flexneri 2747 71, a genome-scale metabolic model of Shigella flexneri 2747 71, version 2.01. It holds 35 reactions and 11 genes.

1. ATP synthase (four protons for one ATP), periplasmatic (ATPS4pp)
   ADP [cytosol] + 4 proton [periplasm] + hydrogenphosphate [cytosol] => ATP [cytosol] + Water [cytosol] + 3 proton [cytosol]

2. cytochrome oxidase bd (ubiquinol-8: 2 protons), periplasmatic (CYTBDpp)
   2 proton [cytosol] + 0.5 O2 [cytosol] + Ubiquinol-8 [cytosol] => Water [cytosol] + 2 proton [periplasm] + Ubiquinone-8 [cytosol]

3. formate dehydrogenase (quinone-8: 2 protons), periplasmatic (FDH2pp)
   Formate [cytosol] + 3 proton [cytosol] + Ubiquinone-8 [cytosol] => Carbon dioxide [cytosol] + 2 proton [periplasm] + Ubiquinol-8 [cytosol]

4. FMNH2-dependent monooxygenase (FDMO), EC 1.14.14.5
   Reduced FMN + Isethionic acid + O2 => FMN + glycolaldehyde + Water + proton + Sulfite  (cytosol)
   Genes: SF274771_1154
   MetaNetX MNXR82815

5. FMNH2-dependent monooxygenase (methanesulfonate) (FDMO2), EC 1.14.14.34, 1.14.14.5, 1.14.14.
   Reduced FMN + methanesulfonate + O2 => formaldehyde + FMN + Water + proton + Sulfite  (cytosol)
   Genes: SF274771_1154
   MetaNetX MNXR82816

6. FMNH2-dependent monooxygenase (ethanesulfonate) (FDMO3)
   ethanesulfonate + Reduced FMN + O2 => Acetaldehyde + FMN + Water + proton + Sulfite  (cytosol)
   Genes: SF274771_1154
   MetaNetX MNXR82817

7. FMNH2-dependent monooxygenase (butanesulfonate) (FDMO4), EC 1.14.14.5
   butanesulfonate + Reduced FMN + O2 => Butanal + FMN + Water + proton + Sulfite  (cytosol)
   Genes: SF274771_1154
   MetaNetX MNXR82818

8. FMN-dependent monooxygenase (hexanesulfonate) (FDMO5)
   Reduced FMN + hexanesulfonate + O2 => FMN + Water + proton + hexanal + Sulfite  (cytosol)
   Genes: SF274771_1154
   MetaNetX MNXR94327

9. FMNH2-dependent monooxygenase (sulfoacetate) (FDMO6)
   Reduced FMN + O2 + sulfoacetate => FMN + glyoxylate + Water + proton + Sulfite  (cytosol)
   Genes: SF274771_1154
   MetaNetX MNXR82820

10. ferredoxin oxidoreductase (FRDOr), EC 1.18.1.2
   Reduced ferredoxin + Nicotinamide adenine dinucleotide phosphate <=> Oxidized ferredoxin + proton + Nicotinamide adenine dinucleotide phosphate - reduced  (cytosol)
   Genes: SF274771_4206
   MetaNetX MNXR2293

11. hydrogenase (ubiquinone-8: 2 protons), periplasmatic (HYD1pp)
   Hydrogen [cytosol] + 2 proton [cytosol] + Ubiquinone-8 [cytosol] => 2 proton [periplasm] + Ubiquinol-8 [cytosol]

12. NADH dehydrogenase (ubiquinone-8 ) (NADH5), EC 1.6.5.3
   proton + Nicotinamide adenine dinucleotide - reduced + Ubiquinone-8 => Nicotinamide adenine dinucleotide + Ubiquinol-8  (cytosol)
   Genes: SF274771_1429
   MetaNetX MNXR83430

13. NADH dehydrogenase (ubiquinone-8 & 3.5 protons), periplasmatic (NADH6pp)
   4.5 proton [cytosol] + Nicotinamide adenine dinucleotide - reduced [cytosol] + Ubiquinone-8 [cytosol] => 3.5 proton [periplasm] + Nicotinamide adenine dinucleotide [cytosol] + Ubiquinol-8 [cytosol]

14. Nitrate reductase (Ubiquinol-8), periplasmatic (NO3R1pp)
   2 proton [cytosol] + Nitrate [cytosol] + Ubiquinol-8 [cytosol] => Water [cytosol] + 2 proton [periplasm] + Nitrite [cytosol] + Ubiquinone-8 [cytosol]

15. Cytochrome c nitrite reductase (NTRIR5), EC 1.7.2.2
   6 Ferricytochrome c + 2 Water + Ammonium <=> 6 Ferrocytochrome C + 8 proton + Nitrite  (cytosol)
   Genes: SF274771_4039
   MetaNetX MNXR93873

16. Respiratory nitrate reductase, periplasmic (Ubiquinol), periplasmatic (NO3rPuqpp)
   Nitrate [periplasm] + Ubiquinol-8 [cytosol] => Water [periplasm] + Nitrite [periplasm] + Ubiquinone-8 [cytosol]

17. Ammonia-forming cytochrome c nitrite reductase, periplasmic (Menaquinol), periplasmatic (NO2rPmqpp)
   2 proton [periplasm] + 3 Menaquinol 8 [cytosol] + Nitrite [periplasm] => 2 Water [periplasm] + 3 Menaquinone 8 [cytosol] + Ammonium [periplasm]

18. Hydrogenase (menaquinone8: 2 protons), periplasmatic (HYD2pp)
   Hydrogen [cytosol] + 2 proton [cytosol] + Menaquinone 8 [cytosol] => 2 proton [periplasm] + Menaquinol 8 [cytosol]

19. Cytochrome oxidase, proton pump (Menaquinol), periplasmatic (CYOmqpp)
   4 proton [cytosol] + Menaquinol 8 [cytosol] + 0.5 O2 [cytosol] => Water [cytosol] + 4 proton [periplasm] + Menaquinone 8 [cytosol]

20. NADH dehydrogenase (menaquinone-8 & 0 protons) (NADH10), EC 1.6.5.3
   proton + Menaquinone 8 + Nicotinamide adenine dinucleotide - reduced => Menaquinol 8 + Nicotinamide adenine dinucleotide  (cytosol)
   Genes: SF274771_1429
   MetaNetX MNXR83428

21. cytochrome oxidase bd (menaquinol-8: 2 protons), periplasmatic (CYTBD2pp)
   2 proton [cytosol] + Menaquinol 8 [cytosol] + 0.5 O2 [cytosol] => Water [cytosol] + 2 proton [periplasm] + Menaquinone 8 [cytosol]

22. bio1
   0.0030965 10-Formyltetrahydrofolate + 0.0030965 2-Demethylmenaquinone 8 + 0.0030965 5-Methyltetrahydrofolate + 0.0030965 acyl carrier protein + 0.025011 Peptidoglycan polymer (n subunits) + 0.0030965 Adenosylcobalamin + 0.42793 L-alanine + 0.0030965 S-Adenosyl-L-methionine + 0.2467 L-arginine + 0.20083 L-asparagine + 0.20083 L-aspartate + 40.1102 ATP + 0.0030965 calcium(2+) + 0.0030965 Chloride + 0.010648 cardiolipin (tetraoctadecanoyl, n-C18:0) + 0.010648 cardiolipin (14-methyl-hexadecanoyl, anteiso-C17) + 0.010648 cardiolipin (15-methyl-hexadecanoyl, iso-C17) + 0.0030965 Coenzyme A + 0.0030965 Co2+ + 0.025011 core oligosaccharide lipid A + 0.084104 CTP + 0.0030965 Cu2+ + 0.076147 L-cysteine + 0.032025 dCTP + 0.032025 dGTP + DNA replication + 0.02504 dTDP-L-rhamnose + 0.0030965 Flavin adenine dinucleotide oxidized + 0.0030965 Fe2+ + 0.0030965 Fe3+ + 0.21909 L-glutamine + 0.21909 L-glutamate + 0.50987 Glycine + 0.0030965 Reduced glutathione + 0.13541 GTP + 35.5403 Water + 0.079264 L-histidine + 0.2418 L-isoleucine + 0.0030965 potassium + 0.02504 KDO(2)-lipid IV(A) with laurate + 0.37539 L-leucine + 0.28544 L-lysine + 0.1278 L-methionine + 0.0030965 magnesium + 0.0030965 Mn2+ + 0.0030965 Menaquinone 8 + 0.0030965 Nicotinamide adenine dinucleotide + 0.0030965 Nicotinamide adenine dinucleotide phosphate + 0.010648 phosphatidylethanolamine (dioctadecanoyl, n-C18:0) + 0.010648 Phosphatidylethanolamine (14-methyl-hexadecanoyl, anteiso-C17) + 0.010648 Phosphatidylethanolamine (15-methyl-hexadecanoyl, iso-C17) + 0.010648 Phosphatidylglycerol (dioctadecanoyl, n-C18:0) + 0.010648 Phosphatidylglycerol (14-methyl-hexadecanoyl, anteiso-C17) + 0.010648 Phosphatidylglycerol (15-methyl-hexadecanoyl, iso-C17) + 0.15452 L-phenylalanine + 0.0030965 Protoheme + 0.18435 L-proline + Protein biosynthesis + 0.0030965 Putrescine + 0.0030965 Pyridoxal 5-phosphate + 0.0030965 Ubiquinone-8 + 0.0030965 Riboflavin + RNA transcription + 0.17946 L-serine + 0.0030965 Siroheme + 0.0030965 sulfate + 0.0030965 Spermidine + 0.0030965 5,6,7,8-Tetrahydrofolate + 0.0030965 Thiamine diphosphate + 0.21107 L-threonine + 0.047202 L-tryptophan + 0.12068 L-tyrosine + 0.025011 Undecaprenyl diphosphate + 0.090832 UTP + 0.35223 L-valine + 0.0030965 Zinc => 0.025011 Peptidoglycan polymer (n-1 subunits) + 40 ADP + 0.0030965 apoprotein + Produced biomass + 0.0030965 Cobinamide + 0.0030965 5,6-Dimethylbenzimidazole + 40 proton + 39.9969 hydrogenphosphate + 0.48457 Diphosphate  (cytosol)

23. Dimethyl sulfoxide reductase (Menaquinol 8) (DMSOR1), EC 1.8.5.3
   Dimethyl sulfoxide + Menaquinol 8 => Dimethyl sulfide + Water + Menaquinone 8  (cytosol)
   Genes: SF274771_1018 and SF274771_1017 and SF274771_1016
   MetaNetX MNXR26703

24. Dimethyl sulfoxide reductase (Menaquinol), periplasmatic (DMSORmqpp)
   Dimethyl sulfoxide [periplasm] + Menaquinol 8 [cytosol] => Dimethyl sulfide [periplasm] + Water [periplasm] + Menaquinone 8 [cytosol]

25. Nitrate reductase (Menaquinol-8), periplasmatic (NO3R2pp)
   2 proton [cytosol] + Menaquinol 8 [cytosol] + Nitrate [cytosol] => Water [cytosol] + 2 proton [periplasm] + Menaquinone 8 [cytosol] + Nitrite [cytosol]

26. Respiratory nitrate reductase, periplasmic (Menaquinol), periplasmatic (NO3rPmqpp)
   Menaquinol 8 [cytosol] + Nitrate [periplasm] => Water [periplasm] + Menaquinone 8 [cytosol] + Nitrite [periplasm]

27. Ammonia-forming cytochrome c nitrite reductase, periplasmic (Ubiquinol), periplasmatic (NO2rPuqpp)
   2 proton [periplasm] + Nitrite [periplasm] + 3 Ubiquinol-8 [cytosol] => 2 Water [periplasm] + Ammonium [periplasm] + 3 Ubiquinone-8 [cytosol]

28. Trimethylamine N-oxide reductase (menaquinol 8) (TMAOR1), EC 1.6.6.9
   proton + Menaquinol 8 + Trimethylamine N-oxide => Water + Menaquinone 8 + trimethylamine  (cytosol)
   Genes: SF274771_1016 and SF274771_1017 and SF274771_1018
   MetaNetX MNXR26708

29. Trimethylamine N-oxide reductase menaquinol 8 (extracellular) irreversible, periplasmatic (TMAOR1epp)
   proton [periplasm] + Menaquinol 8 [cytosol] + Trimethylamine N-oxide [periplasm] => Water [periplasm] + Menaquinone 8 [cytosol] + trimethylamine [periplasm]

30. Trimethylamine N-oxide reductase demethylmenaquinol 8 (extracellular), periplasmatic (TMAOR2epp)
   2-Demethylmenaquinol 8 [cytosol] + proton [periplasm] + Trimethylamine N-oxide [periplasm] <=> 2-Demethylmenaquinone 8 [cytosol] + Water [periplasm] + trimethylamine [periplasm]

31. Hydrogenase (Demethylmenaquinone-8: 2 protons) (HYD3), EC 1.12.99.6
   2-Demethylmenaquinone 8 + Hydrogen => 2-Demethylmenaquinol 8  (cytosol)
   Genes: (SF274771_1262 or SF274771_3603) and (SF274771_1261 or SF274771_3606)
   MetaNetX MNXR69268

32. Dimethyl sulfoxide reductase (Demethylmenaquinol 8) (DMSOR2), EC 1.8.5.3
   2-Demethylmenaquinol 8 + Dimethyl sulfoxide => 2-Demethylmenaquinone 8 + Dimethyl sulfide + Water  (cytosol)
   Genes: SF274771_1017 and SF274771_1018 and SF274771_1016
   MetaNetX MNXR26772

33. NADH dehydrogenase (demethylmenaquinone-8 & 0 protons) (NADH9), EC 1.6.5.3
   2-Demethylmenaquinone 8 + proton + Nicotinamide adenine dinucleotide - reduced => 2-Demethylmenaquinol 8 + Nicotinamide adenine dinucleotide  (cytosol)
   Genes: SF274771_1429
   MetaNetX MNXR26765

34. Dimethyl sulfoxide reductase (2-demethylmenaquinone), periplasmatic (DMSORdmqpp)
   2-Demethylmenaquinol 8 [cytosol] + Dimethyl sulfoxide [periplasm] => 2-Demethylmenaquinone 8 [cytosol] + Dimethyl sulfide [periplasm] + Water [periplasm]

35. Trimethylamine N-oxide reductase (demethylmenaquinol 8) (TMAOR2), EC 1.6.6.9
   2-Demethylmenaquinol 8 + proton + Trimethylamine N-oxide => 2-Demethylmenaquinone 8 + Water + trimethylamine  (cytosol)
   Genes: SF274771_1016 and SF274771_1018 and SF274771_1017
   MetaNetX MNXR26771

Genes: SF274771_1018, SF274771_1017, SF274771_1016, SF274771_1154, SF274771_4206, SF274771_1262, SF274771_3603, SF274771_1261, SF274771_3606, SF274771_1429, SF274771_4039